Transport in an organism or community that the file does not name (part 4 of 6)
Subsystem of cochliobolus_maize_leaf_community (niazchebuet/mazie_CH), a genome-scale metabolic model of an organism or community that the file does not name. It holds 1465 reactions and 270 genes.
The model file names no subsystems; reactions are grouped by the subsystem or pathway that their identifiers have in BiGG, VMH, KEGG or MetaCyc, so a group may be only a fragment of its pathway.

- Acetyl Adenylate [d] <=> Acetyl Adenylate [nucleus]. Transport of Acetyl adenylate from M,c to M,m, no gene assigned.
- (S)-Methylmalonate Semialdehyde [d] <=> (S)-Methylmalonate Semialdehyde [nucleus]. Transport of CH3-MALONATE-S-ALD from M,c to M,m, no gene assigned.
- Octanoic Acid [nucleus] => Octanoic Acid [d]. Transport of Octanoic acid from M,m to M,c, no gene assigned.
- Octanoic Acid [d] => Octanoic Acid [cytosol]. Transport of Octanoic acid from M,c to B,c, no gene assigned.
- Farnesoic Acid [nucleus] => Farnesoic Acid [d]. Transport of Farnesoic acid from M,m to M,c, no gene assigned.
- Farnesoic Acid [d] => Farnesoic Acid [cytosol]. Transport of Farnesoic acid from M,c to B,c, no gene assigned.
- Dmsp-Aldehyde [d] <=> Dmsp-Aldehyde [nucleus]. Transport of DMSP-aldehyde from M,c to M,m, no gene assigned.
- Tetrahydrofolyl-[Glu](N) [nucleus] => Tetrahydrofolyl-[Glu](N) [d]. Transport of THF-GLU-N from M,m to M,c, no gene assigned.
- Tetrahydrofolyl-[Glu](N) [d] => Tetrahydrofolyl-[Glu](N) [compartment w]. Transport of THF-GLU-N from M,c to M,v, no gene assigned.
- Adenosyl-Homo-Cys [cytosol] => Adenosyl-Homo-Cys [compartment p]. Transport of ADENOSYL-HOMO-CYS from B,c to B,p, no gene assigned.
- Alpha,Alpha-Trehalose [compartment p] => Alpha,Alpha-Trehalose [cytosol]. Transport of TREHALOSE from B,p to B,c, no gene assigned.
- Alpha,Alpha-Trehalose [cytosol] => Alpha,Alpha-Trehalose [compartment l]. BSC Exchange of TREHALOSE, no gene assigned.
- H2O [cytosol] <=> H2O [compartment p]. Transport of WATER from B,c to B,p, no gene assigned.
- NADPH [cytosol] <=> NADPH [compartment p]. Transport of NADPH from B,c to B,p, no gene assigned.
- Oxygen [cytosol] <=> Oxygen [compartment p]. Transport of Oxygen from B,c to B,p, no gene assigned.
- CO2 [cytosol] <=> CO2 [compartment p]. Transport of CARBON-DIOXIDE from B,c to B,p, no gene assigned.
- Ammonia [cytosol] => Ammonia [compartment p]. Transport of AMMONIA from B,c to B,p, no gene assigned.
- UDP [cytosol] => UDP [compartment p]. Transport of UDP from B,c to B,p, no gene assigned.
- AMP [compartment p] <=> AMP [cytosol]. Transport of AMP from B,p to B,c, no gene assigned.
- H+ [compartment p] + Pyruvate [compartment p] => Pyruvate [cytosol] + H+ [cytosol]. Transport of PYRUVATE from B,p to B,p, no gene assigned.
- Pyruvate [cytosol] => Pyruvate [compartment l]. BSC Exchange of PYRUVATE, no gene assigned.
- Pyruvate [cytosol] => Pyruvate [d]. Transport of PYRUVATE from B,c to M,c, no gene assigned.
- Pyruvate [d] => Pyruvate [compartment l]. MC Exchange of PYRUVATE, no gene assigned.
- Pyruvate [d] <=> Pyruvate [nucleus]. Transport of PYRUVATE from M,c to M,m, no gene assigned.
- Pyruvate [d] + H+ [d] => H+ [q] + Pyruvate [q]. Transport of PYRUVATE from M,c to M,c, no gene assigned.
- Pyruvate [cytosol] <=> Pyruvate [mitochondrion]. Transport of PYRUVATE from B,c to B,m, no gene assigned.
- Pyruvate (extracellular) [extracellular space] <=> Pyruvate [cytosol]. BSC Transport of C00022 in out of cell, no gene assigned.
- Iron [cytosol] => Iron [compartment p]. Transport of Iron from B,c to B,p, no gene assigned.
- Acetyl-CoA [cytosol] <=> Acetyl-CoA [compartment p]. Transport of ACETYL-COA from B,c to B,p, no gene assigned.
- Glt [cytosol] <=> Glt [compartment p]. Transport of GLT from B,c to B,p, no gene assigned.
- Alpha-Glucose [compartment p] => Alpha-Glucose [cytosol]. Transport of ALPHA-GLUCOSE from B,p to B,c, no gene assigned.
- Heme [cytosol] <=> Heme [compartment p]. Transport of PROTOHEME from B,c to B,p, no gene assigned.
- Oxalacetic_Acid [cytosol] <=> Oxalacetic_Acid [compartment p]. Transport of OXALACETIC_ACID from B,c to B,p, no gene assigned.
- Gly [compartment p] => Gly [cytosol]. Transport of GLY from B,p to B,c, no gene assigned.
- Gly [cytosol] => Gly [compartment l]. BSC Exchange of GLY, no gene assigned.
- Gly [cytosol] => Gly [d]. Transport of GLY from B,c to M,c, no gene assigned.
- Gly [d] => Gly [compartment l]. MC Exchange of GLY, no gene assigned.
- Gly [cytosol] <=> Gly [mitochondrion]. Transport of GLY from B,c to B,m, no gene assigned.
- Acyl-CoA [cytosol] <=> Acyl-CoA [compartment p]. Transport of ACYL-COA from B,c to B,p, no gene assigned.
- L-Alanine [compartment p] => L-Alanine [cytosol]. Transport of L-ALPHA-ALANINE from B,p to B,c, no gene assigned.
- L-Alanine [cytosol] => L-Alanine [compartment l]. BSC Exchange of L-ALPHA-ALANINE, no gene assigned.
- L-Alanine [cytosol] => L-Alanine [d]. Transport of L-ALPHA-ALANINE from B,c to M,c, no gene assigned.
- L-Alanine [d] => L-Alanine [compartment l]. MC Exchange of L-ALPHA-ALANINE, no gene assigned.
- Suc [cytosol] <=> Suc [compartment p]. Transport of SUC from B,c to B,p, no gene assigned.
- GTP [cytosol] <=> GTP [compartment p]. Transport of GTP from B,c to B,p, no gene assigned.
- L-Lysine [compartment p] => L-Lysine [cytosol]. Transport of LYS from B,p to B,c, no gene assigned.
- L-Lysine [cytosol] => L-Lysine [compartment l]. BSC Exchange of LYS, no gene assigned.
- Carboxylate [cytosol] <=> Carboxylate [compartment p]. Transport of Carboxylates from B,c to B,p, no gene assigned.
- Arg [cytosol] <=> Arg [compartment p]. Transport of ARG from B,c to B,p, no gene assigned.
- L-Serine [compartment p] => L-Serine [cytosol]. Transport of SER from B,p to B,c, no gene assigned.
- L-Serine [cytosol] => L-Serine [compartment l]. BSC Exchange of SER, no gene assigned.
- L-Serine [cytosol] <=> L-Serine [d]. Transport of SER from B,c to M,c, no gene assigned.
- L-Serine [d] => L-Serine [compartment l]. MC Exchange of SER, no gene assigned.
- L-Serine [d] <=> L-Serine [q]. Transport of SER from M,c to M,p, no gene assigned.
- L-Methionine [compartment p] => L-Methionine [cytosol]. Transport of MET from B,p to B,c, no gene assigned.
- L-Methionine [cytosol] => L-Methionine [compartment l]. BSC Exchange of MET, no gene assigned.
- Phospho-Enol-Pyruvate [cytosol] + Orthophosphate [compartment p] => Orthophosphate [cytosol] + Phospho-Enol-Pyruvate [compartment p]. Transport of PHOSPHO-ENOL-PYRUVATE from B,c to B,p, no gene assigned.
- UTP [compartment p] => UTP [cytosol]. Transport of UTP from B,p to B,c, no gene assigned.
- UTP [cytosol] => UTP [compartment l]. BSC Exchange of UTP, no gene assigned.
- L-Ornithine [cytosol] <=> L-Ornithine [compartment p]. Transport of L-ORNITHINE from B,c to B,p, no gene assigned.
- L-Tryptophan [cytosol] <=> L-Tryptophan [compartment p]. Transport of TRP from B,c to B,p, no gene assigned.
- L-Phenylalanine [cytosol] <=> L-Phenylalanine [compartment p]. Transport of PHE from B,c to B,p, no gene assigned.
- L-Tyrosine [compartment p] => L-Tyrosine [cytosol]. Transport of TYR from B,p to B,c, no gene assigned.
- L-Tyrosine [cytosol] => L-Tyrosine [compartment l]. BSC Exchange of TYR, no gene assigned.
- Nitrite [cytosol] => Nitrite [compartment p]. Transport of NITRITE from B,c to B,p, no gene assigned.
- Catechol [cytosol] <=> Catechol [compartment p]. Transport of CATECHOL from B,c to B,p, no gene assigned.
- Sulfite [compartment p] => Sulfite [cytosol]. Transport of Sulfite from B,p to B,c, no gene assigned.
- Sulfite [cytosol] => Sulfite [d]. Transport of Sulfite from B,c to M,c, no gene assigned.
- Sulfite [d] => Sulfite [q]. Transport of Sulfite from M,c to M,p, no gene assigned.
- D-Glucose 1-Phosphate [cytosol] => D-Glucose 1-Phosphate [compartment p]. Transport of GLC-1-P from B,c to B,p, no gene assigned.
- Anthranilate [cytosol] <=> Anthranilate [compartment p]. Transport of ANTHRANILATE from B,c to B,p, no gene assigned.
- Choline [cytosol] <=> Choline [compartment p]. Transport of CHOLINE from B,c to B,p, no gene assigned.
- D-Ribose 5-Phosphate [cytosol] <=> D-Ribose 5-Phosphate [compartment p]. Transport of RIBOSE-5P from B,c to B,p, no gene assigned.
- Fum [cytosol] <=> Fum [compartment p]. Transport of FUM from B,c to B,p, no gene assigned.
- L-Leucine [cytosol] <=> L-Leucine [compartment p]. Transport of LEU from B,c to B,p, no gene assigned.
- Glutathione Disulfide [cytosol] <=> Glutathione Disulfide [compartment p]. Transport of OXIDIZED-GLUTATHIONE from B,c to B,p, no gene assigned.
- Delta3-Isopentenyl-Pp [cytosol] <=> Delta3-Isopentenyl-Pp [compartment p]. Transport of DELTA3-ISOPENTENYL-PP from B,c to B,p, no gene assigned.
- IMP [compartment p] => IMP [cytosol]. Transport of IMP from B,p to B,c, no gene assigned.
- Putrescine [compartment p] => Putrescine [cytosol]. Transport of PUTRESCINE from B,p to B,c, no gene assigned.
- Putrescine [cytosol] => Putrescine [mitochondrion]. Transport of PUTRESCINE from B,c to B,m, no gene assigned.
- His [compartment p] => His [cytosol]. Transport of HIS from B,p to B,c, no gene assigned.
- His [cytosol] => His [compartment l]. BSC Exchange of HIS, no gene assigned.
- 2-Keto-Isovalerate [compartment p] => 2-Keto-Isovalerate [cytosol]. Transport of 2-KETO-ISOVALERATE from B,p to B,c, no gene assigned.
- GMP [cytosol] <=> GMP [compartment p]. Transport of GMP from B,c to B,p, no gene assigned.
- L-Proline [compartment p] => L-Proline [cytosol]. Transport of PRO from B,p to B,c, no gene assigned.
- L-Proline [cytosol] => L-Proline [compartment l]. BSC Exchange of PRO, no gene assigned.
- Homo-Cys [cytosol] <=> Homo-Cys [compartment p]. Transport of HOMO-CYS from B,c to B,p, no gene assigned.
- 4-Hydroxybenzoate [compartment p] => 4-Hydroxybenzoate [cytosol]. Transport of 4-hydroxybenzoate from B,p to B,c, no gene assigned.
- Glycolate [compartment p] => Glycolate [cytosol]. Transport of GLYCOLLATE from B,p to B,c, no gene assigned.
- Glycolate [cytosol] => Glycolate [compartment l]. BSC Exchange of GLYCOLLATE, no gene assigned.
- Glycolate [cytosol] <=> Glycolate [d]. Transport of GLYCOLLATE from B,c to M,c, no gene assigned.
- Glycolate [d] => Glycolate [compartment l]. MC Exchange of GLYCOLLATE, no gene assigned.
- Glycolate [cytosol] <=> Glycolate [compartment x]. Transport of GLYCOLLATE from B,c to B,x, no gene assigned.
- 3-Ketobutyrate [cytosol] <=> 3-Ketobutyrate [compartment p]. Transport of 3-KETOBUTYRATE from B,c to B,p, no gene assigned.
- Phenyl-Pyruvate [cytosol] <=> Phenyl-Pyruvate [compartment p]. Transport of PHENYL-PYRUVATE from B,c to B,p, no gene assigned.
- Hydroxypyruvate [cytosol] <=> Hydroxypyruvate [compartment p]. Transport of OH-PYR from B,c to B,p, no gene assigned.
- Carbamoyl Phosphate [cytosol] <=> Carbamoyl Phosphate [compartment p]. Transport of CARBAMOYL-P from B,c to B,p, no gene assigned.
- L-Valine [cytosol] <=> L-Valine [compartment p]. Transport of VAL from B,c to B,p, no gene assigned.
- Cholesterol [compartment p] => Cholesterol [cytosol]. Transport of CHOLESTEROL from B,p to B,c, no gene assigned.
- L-Threonine [compartment p] => L-Threonine [cytosol]. Transport of THR from B,p to B,c, no gene assigned.
- L-Threonine [cytosol] => L-Threonine [compartment l]. BSC Exchange of THR, no gene assigned.
- Orthophosphate [cytosol] + 3-Phospho-D-Glycerate [compartment p] => Orthophosphate [compartment p] + 3-Phospho-D-Glycerate [cytosol]. Transport of G3P from B,p to B,c, no gene assigned.
- 2-Dehydro-3-Deoxy-D-Gluconate [compartment p] => 2-Dehydro-3-Deoxy-D-Gluconate [cytosol]. Transport of 2-Dehydro-3-deoxy-D-gluconate from B,p to B,c, no gene assigned.
- 2-Dehydro-3-Deoxy-D-Gluconate [cytosol] <=> 2-Dehydro-3-Deoxy-D-Gluconate [d]. Transport of 2-Dehydro-3-deoxy-D-gluconate from B,c to M,c, no gene assigned.
- Adenosine [cytosol] <=> Adenosine [compartment p]. Transport of ADENOSINE from B,c to B,p, no gene assigned.
- Beta-D-Glucose [cytosol] <=> Beta-D-Glucose [compartment p]. Transport of beta-D-Glucose from B,c to B,p, no gene assigned.
- 3-4-Dihydroxybenzoate [cytosol] <=> 3-4-Dihydroxybenzoate [compartment p]. Transport of 3-4-DIHYDROXYBENZOATE from B,c to B,p, no gene assigned.
- Dimethylallyl Diphosphate [cytosol] <=> Dimethylallyl Diphosphate [compartment p]. Transport of Dimethylallyl diphosphate from B,c to B,p, no gene assigned.
- 3-Phospho-D-Glyceroyl Phosphate [cytosol] <=> 3-Phospho-D-Glyceroyl Phosphate [compartment p]. Transport of DPG from B,c to B,p, no gene assigned.
- Carbon-Monoxide [cytosol] <=> Carbon-Monoxide [compartment p]. Transport of CARBON-MONOXIDE from B,c to B,p, no gene assigned.
- Chorismate [cytosol] => Chorismate [compartment p]. Transport of CHORISMATE from B,c to B,p, no gene assigned.
- Niacine [cytosol] <=> Niacine [compartment p]. Transport of NIACINE from B,c to B,p, no gene assigned.
- D-Glycerate [compartment p] => D-Glycerate [cytosol]. Transport of GLYCERATE from B,p to B,c, no gene assigned.
- D-Glycerate [cytosol] => D-Glycerate [compartment l]. BSC Exchange of GLYCERATE, no gene assigned.
- D-Glycerate [cytosol] <=> D-Glycerate [mitochondrion]. Transport of GLYCERATE from B,c to B,m, no gene assigned.
- D-Glycerate [cytosol] <=> D-Glycerate [compartment x]. Transport of GLYCERATE from B,c to B,x, no gene assigned.
- Homo-Ser [compartment p] => Homo-Ser [cytosol]. Transport of HOMO-SER from B,p to B,c, no gene assigned.
- Alpha-D-Glucose [compartment p] => Alpha-D-Glucose [cytosol]. Transport of alpha-D-Glucose from B,p to B,c, no gene assigned.
- alpha-D-Glucose (extracellular) [extracellular space] <=> Alpha-D-Glucose [cytosol]. BSC Transport of alpha-D-Glucose in out of cell, no gene assigned.
- alpha-D-Glucose (extracellular) [extracellular space] <=> Alpha-D-Glucose [cytosol]. BSC Transport of C00267 in out of cell, no gene assigned.
- D-Erythrose 4-Phosphate [cytosol] <=> D-Erythrose 4-Phosphate [compartment p]. Transport of ERYTHROSE-4P from B,c to B,p, no gene assigned.
- Hydrogen Sulfide [compartment p] => Hydrogen Sulfide [cytosol]. Transport of Hydrogen sulfide from B,p to B,c, no gene assigned.
- Inosine [compartment p] => Inosine [cytosol]. Transport of INOSINE from B,p to B,c, no gene assigned.
- Inosine [cytosol] => Inosine [compartment x]. Transport of INOSINE from B,c to B,x, no gene assigned.
- Canavanine [cytosol] <=> Canavanine [compartment p]. Transport of CANAVANINE from B,c to B,p, no gene assigned.
- L-Kynurenine [cytosol] <=> L-Kynurenine [compartment p]. Transport of L-Kynurenine from B,c to B,p, no gene assigned.
- 4-Amino-Butyrate [cytosol] <=> 4-Amino-Butyrate [compartment p]. Transport of 4-AMINO-BUTYRATE from B,c to B,p, no gene assigned.
- Geranyl Diphosphate [cytosol] <=> Geranyl Diphosphate [compartment p]. Transport of GERANYL-PP from B,c to B,p, no gene assigned.
- L-1-Phosphatidyl-Ethanolamine [cytosol] <=> L-1-Phosphatidyl-Ethanolamine [compartment p]. Transport of L-1-PHOSPHATIDYL-ETHANOLAMINE from B,c to B,p, no gene assigned.
- Xanthine [cytosol] <=> Xanthine [compartment p]. Transport of XANTHINE from B,c to B,p, no gene assigned.
- Tryptamine [compartment p] => Tryptamine [cytosol]. Transport of TRYPTAMINE from B,p to B,c, no gene assigned.
- Ile [compartment p] => Ile [cytosol]. Transport of ILE from B,p to B,c, no gene assigned.
- Ile [cytosol] => Ile [compartment l]. BSC Exchange of ILE, no gene assigned.
- Ile [cytosol] <=> Ile [mitochondrion]. Transport of ILE from B,c to B,m, no gene assigned.
- Trans-Cinnamate [compartment p] => Trans-Cinnamate [cytosol]. Transport of trans-Cinnamate from B,p to B,c, no gene assigned.
- (S)-Lactaldehyde [compartment p] => (S)-Lactaldehyde [cytosol]. Transport of (S)-Lactaldehyde from B,p to B,c, no gene assigned.
- 5-Amino-Levulinate [cytosol] <=> 5-Amino-Levulinate [compartment p]. Transport of 5-AMINO-LEVULINATE from B,c to B,p, no gene assigned.
- Farnesyl-Pp [cytosol] <=> Farnesyl-Pp [compartment p]. Transport of FARNESYL-PP from B,c to B,p, no gene assigned.
- (1R,2S)-1-Hydroxypropane-1,2,3-Tricarboxylate [compartment p] => (1R,2S)-1-Hydroxypropane-1,2,3-Tricarboxylate [cytosol]. Transport of THREO-DS-ISO-CITRATE from B,p to B,c, no gene assigned.
- (1R,2S)-1-Hydroxypropane-1,2,3-Tricarboxylate [cytosol] <=> (1R,2S)-1-Hydroxypropane-1,2,3-Tricarboxylate [compartment x]. Transport of THREO-DS-ISO-CITRATE from B,c to B,x, no gene assigned.
- dTTP [cytosol] <=> dTTP [compartment p]. Transport of TTP from B,c to B,p, no gene assigned.
- Ethanol [compartment p] => Ethanol [cytosol]. Transport of ETOH from B,p to B,c, no gene assigned.
- Sinapate [cytosol] <=> Sinapate [compartment p]. Transport of SINAPATE from B,c to B,p, no gene assigned.
- L-Cystine [compartment p] => L-Cystine [cytosol]. Transport of L-Cystine from B,p to B,c, no gene assigned.
- L-Cystine [cytosol] => L-Cystine [compartment l]. BSC Exchange of L-Cystine, no gene assigned.
- Biliverdin [cytosol] <=> Biliverdin [compartment p]. Transport of BILIVERDINE from B,c to B,p, no gene assigned.
- Naringenin [cytosol] <=> Naringenin [compartment p]. Transport of NARINGENIN-CMPD from B,c to B,p, no gene assigned.
- D-Glyceraldehyde [cytosol] <=> D-Glyceraldehyde [compartment p]. Transport of GLYCERALD from B,c to B,p, no gene assigned.
- Sulfoacetaldehyde [cytosol] <=> Sulfoacetaldehyde [compartment p]. Transport of Sulfoacetaldehyde from B,c to B,p, no gene assigned.
- UDP-D-Galacturonate [cytosol] <=> UDP-D-Galacturonate [compartment p]. Transport of UDP-D-GALACTURONATE from B,c to B,p, no gene assigned.
- Alpha-D-Ribose 1-Phosphate [cytosol] <=> Alpha-D-Ribose 1-Phosphate [compartment p]. Transport of RIBOSE-1P from B,c to B,p, no gene assigned.
- 2-Pg [cytosol] <=> 2-Pg [compartment p]. Transport of 2-PG from B,c to B,p, no gene assigned.
- 4-Hydroxybenzaldehyde [cytosol] <=> 4-Hydroxybenzaldehyde [compartment p]. Transport of 4-Hydroxybenzaldehyde from B,c to B,p, no gene assigned.
- D-Mannose 1-Phosphate [cytosol] <=> D-Mannose 1-Phosphate [compartment p]. Transport of MANNOSE-1P from B,c to B,p, no gene assigned.
- Gamma-L-Glutamyl-L-Cysteine [compartment p] => Gamma-L-Glutamyl-L-Cysteine [cytosol]. Transport of L-GAMMA-GLUTAMYLCYSTEINE from B,p to B,c, no gene assigned.
- (S)-3-Methyl-2-Oxopentanoic Acid [compartment p] => (S)-3-Methyl-2-Oxopentanoic Acid [cytosol]. Transport of 2-KETO-3-METHYL-VALERATE from B,p to B,c, no gene assigned.
- (S)-3-Methyl-2-Oxopentanoic Acid [cytosol] <=> (S)-3-Methyl-2-Oxopentanoic Acid [mitochondrion]. Transport of 2-KETO-3-METHYL-VALERATE from B,c to B,m, no gene assigned.
- 2-Deoxy-D-Ribose 5-Phosphate [cytosol] <=> 2-Deoxy-D-Ribose 5-Phosphate [compartment p]. Transport of DEOXY-RIBOSE-5P from B,c to B,p, no gene assigned.
- 3-Oxoacyl-[Acyl-Carrier Protein] [cytosol] <=> 3-Oxoacyl-[Acyl-Carrier Protein] [compartment p]. Transport of B-KETOACYL-ACP from B,c to B,p, no gene assigned.
- (9Z)-Octadecenoic Acid [cytosol] <=> (9Z)-Octadecenoic Acid [compartment p]. Transport of C18 1-FFA from B,c to B,p, no gene assigned.
- D-Serine [compartment p] => D-Serine [cytosol]. Transport of D-SERINE from B,p to B,c, no gene assigned.
- Nicotine [cytosol] <=> Nicotine [compartment p]. Transport of NICOTINE from B,c to B,p, no gene assigned.
- Salicylate [cytosol] <=> Salicylate [compartment p]. Transport of Salicylate from B,c to B,p, no gene assigned.
- 4-Coumarate [compartment p] => 4-Coumarate [cytosol]. Transport of COUMARATE from B,p to B,c, no gene assigned.
- 4-Coumarate [cytosol] => 4-Coumarate [compartment l]. BSC Exchange of COUMARATE, no gene assigned.
- 4-Coumarate [cytosol] <=> 4-Coumarate [mitochondrion]. Transport of COUMARATE from B,c to B,m, no gene assigned.
- O-Sinapoylcholine [cytosol] <=> O-Sinapoylcholine [compartment p]. Transport of O-SINAPOYLCHOLINE from B,c to B,p, no gene assigned.
- UDP-L-Arabinose [compartment p] => UDP-L-Arabinose [cytosol]. Transport of UDP-L-ARABINOSE from B,p to B,c, no gene assigned.
- Indole Acetate Auxin [compartment p] => Indole Acetate Auxin [cytosol]. Transport of INDOLE_ACETATE_AUXIN from B,p to B,c, no gene assigned.
- Indole Acetate Auxin [cytosol] <=> Indole Acetate Auxin [mitochondrion]. Transport of INDOLE_ACETATE_AUXIN from B,c to B,m, no gene assigned.
- H+ [cytosol] + Indole Acetate Auxin [cytosol] => Indole Acetate Auxin [compartment f] + H+ [compartment f]. BSC Transport of INDOLE_ACETATE_AUXIN out of cell, encoded by GRMZM2G098643 or GRMZM2G074267 or GRMZM2G098643 or GRMZM2G149184 or GRMZM2G098643 or GRMZM2G030125 or GRMZM2G098643 or GRMZM2G025742 or GRMZM2G074267 or GRMZM2G149184 or GRMZM2G074267 or GRMZM2G030125 or GRMZM2G074267 or GRMZM2G025742 or GRMZM2G149184 or GRMZM2G030125 or GRMZM2G149184 or GRMZM2G025742 or GRMZM2G030125 or GRMZM2G025742.
- Indole Acetate Auxin [compartment f] => Indole Acetate Auxin [cytosol]. BSC Transport of INDOLE_ACETATE_AUXIN out of cell, encoded by GRMZM2G127949 or aic1 or GRMZM2G127949 or GRMZM2G149481 or aic1 or GRMZM2G149481.
- 2-Phosphoglycolate [cytosol] <=> 2-Phosphoglycolate [compartment p]. Transport of 2-Phosphoglycolate from B,c to B,p, no gene assigned.
- Alpha-D-Aldose 1-Phosphate [cytosol] <=> Alpha-D-Aldose 1-Phosphate [compartment p]. Transport of Alpha-D-aldose-1-phosphates from B,c to B,p, no gene assigned.
- 4-Fumaryl-Acetoacetate [cytosol] <=> 4-Fumaryl-Acetoacetate [compartment p]. Transport of 4-FUMARYL-ACETOACETATE from B,c to B,p, no gene assigned.
- O-Phospho-L-Homoserine [cytosol] <=> O-Phospho-L-Homoserine [compartment p]. Transport of O-PHOSPHO-L-HOMOSERINE from B,c to B,p, no gene assigned.
- Hydroxyproline [cytosol] <=> Hydroxyproline [compartment p]. Transport of Hydroxyproline from B,c to B,p, no gene assigned.
- 1-O-Sinapoyl-Beta-D-Glucose [compartment p] => 1-O-Sinapoyl-Beta-D-Glucose [cytosol]. Transport of 1-O-SINAPOYL-BETA-D-GLUCOSE from B,p to B,c, no gene assigned.
- N,N-Dimethylaniline N-Oxide [cytosol] <=> N,N-Dimethylaniline N-Oxide [compartment p]. Transport of NN-DIMETHYLANILINE-N-OXIDE from B,c to B,p, no gene assigned.
- Nicotinate D-Ribonucleotide [cytosol] <=> Nicotinate D-Ribonucleotide [compartment p]. Transport of NICOTINATE_NUCLEOTIDE from B,c to B,p, no gene assigned.
- Caffeate [cytosol] <=> Caffeate [compartment p]. Transport of CAFFEATE from B,c to B,p, no gene assigned.
- Oleoyl-[Acyl-Carrier Protein] [cytosol] <=> Oleoyl-[Acyl-Carrier Protein] [compartment p]. Transport of Oleoyl-ACPs from B,c to B,p, no gene assigned.
- Malonyl-[Acyl-Carrier Protein] [cytosol] <=> Malonyl-[Acyl-Carrier Protein] [compartment p]. Transport of MALONYL-ACP from B,c to B,p, no gene assigned.
- All-Trans-Hexaprenyl Diphosphate [cytosol] <=> All-Trans-Hexaprenyl Diphosphate [compartment p]. Transport of ALL-TRANS-HEXAPRENYL-DIPHOSPHATE from B,c to B,p, no gene assigned.
- 1-Aminocyclopropane-1-Carboxylate [compartment p] => 1-Aminocyclopropane-1-Carboxylate [cytosol]. Transport of 1-Aminocyclopropane-1-carboxylate from B,p to B,c, no gene assigned.
- 1-Aminocyclopropane-1-Carboxylate [cytosol] <=> 1-Aminocyclopropane-1-Carboxylate [compartment x]. Transport of 1-Aminocyclopropane-1-carboxylate from B,c to B,x, no gene assigned.
- D-6-P-Glucono-Delta-Lactone [compartment p] => D-6-P-Glucono-Delta-Lactone [cytosol]. Transport of D-6-P-GLUCONO-DELTA-LACTONE from B,p to B,c, no gene assigned.
- dIDP [cytosol] <=> dIDP [compartment p]. Transport of dIDP from B,c to B,p, no gene assigned.
- dITP [cytosol] <=> dITP [compartment p]. Transport of dITP from B,c to B,p, no gene assigned.
- Carbonic Acid [cytosol] <=> Carbonic Acid [compartment p]. Transport of H2CO3 from B,c to B,p, no gene assigned.
- Acrolein [cytosol] <=> Acrolein [compartment p]. Transport of ACROLEIN from B,c to B,p, no gene assigned.
- C18:0-Ffa [cytosol] <=> C18:0-Ffa [compartment p]. Transport of C18 0-FFA from B,c to B,p, no gene assigned.
- C18:2-Ffa [cytosol] <=> C18:2-Ffa [compartment p]. Transport of C18 2-FFA from B,c to B,p, no gene assigned.
- Stachyose [cytosol] <=> Stachyose [compartment p]. Transport of Stachyose from B,c to B,p, no gene assigned.
- Cadaverine [cytosol] <=> Cadaverine [compartment p]. Transport of CADAVERINE from B,c to B,p, no gene assigned.
- Hemoglobin [cytosol] <=> Hemoglobin [compartment p]. Transport of Hemoglobin from B,c to B,p, no gene assigned.
- Deoxyribose [cytosol] <=> Deoxyribose [compartment p]. Transport of Deoxyribose from B,c to B,p, no gene assigned.
- Maltotriose [cytosol] <=> Maltotriose [compartment p]. Transport of MALTOTRIOSE from B,c to B,p, no gene assigned.
- Allyl Alcohol [cytosol] <=> Allyl Alcohol [compartment p]. Transport of ALLYL-ALCOHOL from B,c to B,p, no gene assigned.
- Lipoylprotein [cytosol] <=> Lipoylprotein [compartment p]. Transport of Lipoylprotein from B,c to B,p, no gene assigned.
- Maltotetraose [cytosol] <=> Maltotetraose [compartment p]. Transport of MALTOTETRAOSE from B,c to B,p, no gene assigned.
- Plastoquinone [cytosol] <=> Plastoquinone [compartment p]. Transport of PLASTOQUINONE from B,c to B,p, no gene assigned.
- Chlorophyllide [cytosol] <=> Chlorophyllide [compartment p]. Transport of CHLOROPHYLLIDE-A from B,c to B,p, no gene assigned.
- 2-Methylmaleate [compartment p] => 2-Methylmaleate [cytosol]. Transport of 2-Methylmaleate from B,p to B,c, no gene assigned.
- 2-Methylmaleate [cytosol] => 2-Methylmaleate [compartment l]. BSC Exchange of 2-Methylmaleate, no gene assigned.
- GDP-L-Galactose [compartment p] => GDP-L-Galactose [cytosol]. Transport of GDP-L-GALACTOSE from B,p to B,c, no gene assigned.
- R-S-Glutathione [cytosol] <=> R-S-Glutathione [compartment p]. Transport of S-Substituted-Glutathione from B,c to B,p, no gene assigned.
- Vinylacetyl-CoA [cytosol] <=> Vinylacetyl-CoA [compartment p]. Transport of Vinylacetyl-CoA from B,c to B,p, no gene assigned.
- L-Methionyl-tRNA [cytosol] <=> L-Methionyl-tRNA [compartment p]. Transport of L-Methionyl-tRNA from B,c to B,p, no gene assigned.
- Alpha-Tocopherol [compartment p] => Alpha-Tocopherol [cytosol]. Transport of ALPHA-TOCOPHEROL from B,p to B,c, no gene assigned.
- Alpha-Tocopherol [cytosol] => Alpha-Tocopherol [compartment l]. BSC Exchange of ALPHA-TOCOPHEROL, no gene assigned.
- 3-Carboxy-3-Hydroxy-Isocaproate [cytosol] <=> 3-Carboxy-3-Hydroxy-Isocaproate [compartment p]. Transport of 3-CARBOXY-3-HYDROXY-ISOCAPROATE from B,c to B,p, no gene assigned.
- (R)-2-Methylmalate [compartment p] => (R)-2-Methylmalate [cytosol]. Transport of (R)-2-Methylmalate from B,p to B,c, no gene assigned.
- 2-Isopropylmaleate [compartment p] => 2-Isopropylmaleate [cytosol]. Transport of 2-Isopropylmaleate from B,p to B,c, no gene assigned.
- N,N-Dimethylaniline [cytosol] <=> N,N-Dimethylaniline [compartment p]. Transport of NN-DIMETHYLANILINE from B,c to B,p, no gene assigned.
- Sinapoyl Malate [compartment p] => Sinapoyl Malate [cytosol]. Transport of SINAPOYL-S-MALATE from B,p to B,c, no gene assigned.
- 2-Oxohept-3-Enedioate [cytosol] <=> 2-Oxohept-3-Enedioate [compartment p]. Transport of 2-Oxohept-3-enedioate from B,c to B,p, no gene assigned.
- 5-P-Beta-D-Ribosyl-Amine [cytosol] <=> 5-P-Beta-D-Ribosyl-Amine [compartment p]. Transport of 5-P-BETA-D-RIBOSYL-AMINE from B,c to B,p, no gene assigned.
- N-Formylmethionyl-tRNA [cytosol] <=> N-Formylmethionyl-tRNA [compartment p]. Transport of N-Formylmethionyl-tRNA from B,c to B,p, no gene assigned.
- Peptidylproline (Omega=0) [cytosol] <=> Peptidylproline (Omega=0) [compartment p]. Transport of Peptidylproline (omega=0) from B,c to B,p, no gene assigned.
- 1,4-Dihydroxy-2-Naphthoate [cytosol] <=> 1,4-Dihydroxy-2-Naphthoate [compartment p]. Transport of DIHYDROXYNAPHTHOATE from B,c to B,p, no gene assigned.
- 3-(4-Hydroxyphenyl)Lactate [cytosol] <=> 3-(4-Hydroxyphenyl)Lactate [compartment p]. Transport of 3-(4-Hydroxyphenyl)lactate from B,c to B,p, no gene assigned.
- Adenylosucc [cytosol] <=> Adenylosucc [compartment p]. Transport of ADENYLOSUCC from B,c to B,p, no gene assigned.
- Peptidylproline (Omega=180) [cytosol] <=> Peptidylproline (Omega=180) [compartment p]. Transport of Peptidylproline (omega=180) from B,c to B,p, no gene assigned.
- 5-Phospho-Ribosyl-Glycineamide [compartment p] => 5-Phospho-Ribosyl-Glycineamide [cytosol]. Transport of 5-PHOSPHO-RIBOSYL-GLYCINEAMIDE from B,p to B,c, no gene assigned.
- 5-Phospho-Ribosyl-Glycineamide [cytosol] <=> 5-Phospho-Ribosyl-Glycineamide [mitochondrion]. Transport of 5-PHOSPHO-RIBOSYL-GLYCINEAMIDE from B,c to B,m, no gene assigned.
- 2,3,4,5-Tetrahydrodipicolinate [cytosol] <=> 2,3,4,5-Tetrahydrodipicolinate [compartment p]. Transport of DELTA1-PIPERIDEINE-2-6-DICARBOXYLATE from B,c to B,p, no gene assigned.
- Octadecanoyl-[Acyl-Carrier Protein] [cytosol] <=> Octadecanoyl-[Acyl-Carrier Protein] [compartment p]. Transport of Stearoyl-ACPs from B,c to B,p, no gene assigned.
- All-Trans-Nonaprenyl Diphosphate [cytosol] <=> All-Trans-Nonaprenyl Diphosphate [compartment p]. Transport of SOLANESYL-PYROPHOSPHATE from B,c to B,p, no gene assigned.
- All-Trans-Octaprenyl Diphosphate [cytosol] <=> All-Trans-Octaprenyl Diphosphate [compartment p]. Transport of OCTAPRENYL-DIPHOSPHATE from B,c to B,p, no gene assigned.
- (2S)-2-Isopropyl-3-Oxosuccinate [cytosol] <=> (2S)-2-Isopropyl-3-Oxosuccinate [compartment p]. Transport of (2S)-2-Isopropyl-3-oxosuccinate from B,c to B,p, no gene assigned.
- (R)-2,3-Dihydroxy-3-Methylbutanoate [cytosol] <=> (R)-2,3-Dihydroxy-3-Methylbutanoate [compartment p]. Transport of DIOH-ISOVALERATE from B,c to B,p, no gene assigned.
- (4S)-4,6-Dihydroxy-2,5-Dioxohexanoate [compartment p] => (4S)-4,6-Dihydroxy-2,5-Dioxohexanoate [cytosol]. Transport of (4S)-4,6-Dihydroxy-2,5-dioxohexanoate from B,p to B,c, no gene assigned.
- (4S)-4,6-Dihydroxy-2,5-Dioxohexanoate [cytosol] <=> (4S)-4,6-Dihydroxy-2,5-Dioxohexanoate [d]. Transport of (4S)-4,6-Dihydroxy-2,5-dioxohexanoate from B,c to M,c, no gene assigned.
- (2R,3S)-3-Isopropylmalate [compartment p] => (2R,3S)-3-Isopropylmalate [cytosol]. Transport of 2-D-THREO-HYDROXY-3-CARBOXY-ISOCAPROATE from B,p to B,c, no gene assigned.
- (2R,3S)-3-Isopropylmalate [cytosol] <=> (2R,3S)-3-Isopropylmalate [mitochondrion]. Transport of 2-D-THREO-HYDROXY-3-CARBOXY-ISOCAPROATE from B,c to B,m, no gene assigned.
- N-Succinyl-Ll-2,6-Diaminoheptanedioate [cytosol] <=> N-Succinyl-Ll-2,6-Diaminoheptanedioate [compartment p]. Transport of N-Succinyl-LL-2,6-diaminoheptanedioate from B,c to B,p, no gene assigned.
- N-Succinyl-2-L-Amino-6-Oxoheptanedioate [cytosol] <=> N-Succinyl-2-L-Amino-6-Oxoheptanedioate [compartment p]. Transport of N-Succinyl-2-L-amino-6-oxoheptanedioate from B,c to B,p, no gene assigned.
- 1-(5'-Phosphoribosyl)-5-Amino-4-Imidazolecarboxamide [cytosol] <=> 1-(5'-Phosphoribosyl)-5-Amino-4-Imidazolecarboxamide [compartment p]. Transport of AICAR from B,c to B,p, no gene assigned.
- 1-(5'-Phosphoribosyl)-5-Amino-4-(N-Succinocarboxamide)-Imidazole [cytosol] <=> 1-(5'-Phosphoribosyl)-5-Amino-4-(N-Succinocarboxamide)-Imidazole [compartment p]. Transport of P-RIBOSYL-4-SUCCCARB-AMINOIMIDAZOLE from B,c to B,p, no gene assigned.
- All-Trans-Phytofluene [cytosol] <=> All-Trans-Phytofluene [compartment p]. Transport of all-trans-Phytofluene from B,c to B,p, no gene assigned.
- All-Trans-Zeta-Carotene [cytosol] <=> All-Trans-Zeta-Carotene [compartment p]. Transport of all-trans-zeta-Carotene from B,c to B,p, no gene assigned.
- All-Trans-Neurosporene [cytosol] <=> All-Trans-Neurosporene [compartment p]. Transport of NEUROSPORENE from B,c to B,p, no gene assigned.
- Lycopene [cytosol] <=> Lycopene [compartment p]. Transport of Lycopene from B,c to B,p, no gene assigned.
- 4-Hydroxy-2-Oxo-Heptanedioate [cytosol] <=> 4-Hydroxy-2-Oxo-Heptanedioate [compartment p]. Transport of 4-Hydroxy-2-oxo-heptanedioate from B,c to B,p, no gene assigned.
- Adenylylselenate [cytosol] <=> Adenylylselenate [compartment p]. Transport of Adenylylselenate from B,c to B,p, no gene assigned.
- L-Selenocysteine [cytosol] <=> L-Selenocysteine [compartment p]. Transport of L-Selenocysteine from B,c to B,p, no gene assigned.
- Selenate [cytosol] <=> Selenate [compartment p]. Transport of Selenate from B,c to B,p, no gene assigned.
- L-Selenocystathionine [cytosol] <=> L-Selenocystathionine [compartment p]. Transport of L-Selenocystathionine from B,c to B,p, no gene assigned.
- Uroporphyrinogen I [cytosol] <=> Uroporphyrinogen I [compartment p]. Transport of Uroporphyrinogen I from B,c to B,p, no gene assigned.
- Coproporphyrinogen I [cytosol] <=> Coproporphyrinogen I [compartment p]. Transport of COPROPORPHYRINOGEN_I from B,c to B,p, no gene assigned.
- 3-Octaprenyl-4-Hydroxybenzoate [cytosol] <=> 3-Octaprenyl-4-Hydroxybenzoate [compartment p]. Transport of 3-OCTAPRENYL-4-HYDROXYBENZOATE from B,c to B,p, no gene assigned.
- 2-Octaprenyl-6-Hydroxyphenol [cytosol] <=> 2-Octaprenyl-6-Hydroxyphenol [compartment p]. Transport of 2-Octaprenyl-6-hydroxyphenol from B,c to B,p, no gene assigned.
- 2-Demethylmenaquinone [cytosol] <=> 2-Demethylmenaquinone [compartment p]. Transport of 2-Demethylmenaquinone from B,c to B,p, no gene assigned.
- (3Z)-Phytochromobilin [cytosol] <=> (3Z)-Phytochromobilin [compartment p]. Transport of 3Z-PHYTOCHROMOBILIN from B,c to B,p, no gene assigned.
- N-(Omega)-Hydroxyarginine [cytosol] <=> N-(Omega)-Hydroxyarginine [compartment p]. Transport of N-(omega)-Hydroxyarginine from B,c to B,p, no gene assigned.
- D-4-Hydroxy-2-Oxoglutarate [cytosol] <=> D-4-Hydroxy-2-Oxoglutarate [compartment p]. Transport of D-4-Hydroxy-2-oxoglutarate from B,c to B,p, no gene assigned.
- (S)-2-Acetolactate [cytosol] <=> (S)-2-Acetolactate [compartment p]. Transport of 2-ACETO-LACTATE from B,c to B,p, no gene assigned.
- Salicylaldehyde [cytosol] <=> Salicylaldehyde [compartment p]. Transport of Salicylaldehyde from B,c to B,p, no gene assigned.
- Trans-O-Hydroxybenzylidenepyruvate [cytosol] <=> Trans-O-Hydroxybenzylidenepyruvate [compartment p]. Transport of trans-o-Hydroxybenzylidenepyruvate from B,c to B,p, no gene assigned.
- Biopterin [cytosol] <=> Biopterin [compartment p]. Transport of BIOPTERIN from B,c to B,p, no gene assigned.
- (1R,6S)-1,6-Dihydroxycyclohexa-2,4-Diene-1-Carboxylate [cytosol] <=> (1R,6S)-1,6-Dihydroxycyclohexa-2,4-Diene-1-Carboxylate [compartment p]. Transport of (1R,6S)-1,6-Dihydroxycyclohexa-2,4-diene-1-carboxylate from B,c to B,p, no gene assigned.
- (9Z,12Z,15Z)-Octadecatrienoic Acid [compartment p] => (9Z,12Z,15Z)-Octadecatrienoic Acid [cytosol]. Transport of C18 3-FFA from B,p to B,c, no gene assigned.
- (9Z,12Z,15Z)-Octadecatrienoic Acid [cytosol] => (9Z,12Z,15Z)-Octadecatrienoic Acid [compartment l]. BSC Exchange of C18 3-FFA, no gene assigned.
- Arsenite [compartment p] => Arsenite [cytosol]. Transport of Arsenite from B,p to B,c, no gene assigned.
- (9Z)-Hexadecenoic Acid [compartment p] => (9Z)-Hexadecenoic Acid [cytosol]. Transport of C16 1c-FFA from B,p to B,c, no gene assigned.
- (9Z)-Hexadecenoic Acid [cytosol] => (9Z)-Hexadecenoic Acid [compartment l]. BSC Exchange of C16 1c-FFA, no gene assigned.
- Isoliquiritigenin [cytosol] <=> Isoliquiritigenin [compartment p]. Transport of Isoliquiritigenin from B,c to B,p, no gene assigned.
- 4-Hydroxybutyryl-CoA [cytosol] <=> 4-Hydroxybutyryl-CoA [compartment p]. Transport of 4-Hydroxybutyryl-CoA from B,c to B,p, no gene assigned.
- Formyl-L-Methionyl Peptide [cytosol] <=> Formyl-L-Methionyl Peptide [compartment p]. Transport of FORMYL-L-METHIONYL-PEPTIDE from B,c to B,p, no gene assigned.
- 1-Hydroxy-2-Methyl-2-Butenyl 4-Diphosphate [cytosol] <=> 1-Hydroxy-2-Methyl-2-Butenyl 4-Diphosphate [compartment p]. Transport of HYDROXY-METHYL-BUTENYL-DIP from B,c to B,p, no gene assigned.
- Divinyl Chlorophyllide A [cytosol] <=> Divinyl Chlorophyllide A [compartment p]. Transport of DIVINYLCHLOROPHYLLIDE-A from B,c to B,p, no gene assigned.
- Perillic Acid [compartment p] => Perillic Acid [cytosol]. Transport of Perillic acid from B,p to B,c, no gene assigned.
- Perillyl-CoA [cytosol] <=> Perillyl-CoA [compartment p]. Transport of Perillyl-CoA from B,c to B,p, no gene assigned.
- 2-Hydroxy-4-Isopropenylcyclohexane-1-Carboxyl-CoA [cytosol] <=> 2-Hydroxy-4-Isopropenylcyclohexane-1-Carboxyl-CoA [compartment p]. Transport of 2-Hydroxy-4-isopropenylcyclohexane-1-carboxyl-CoA from B,c to B,p, no gene assigned.
- 2'-Hydroxygenistein [cytosol] <=> 2'-Hydroxygenistein [compartment p]. Transport of 2'-Hydroxygenistein from B,c to B,p, no gene assigned.
- 3-Hexaprenyl-4-Hydroxybenzoate [cytosol] <=> 3-Hexaprenyl-4-Hydroxybenzoate [compartment p]. Transport of 3-HEXAPRENYL-4-HYDROXYBENZOATE from B,c to B,p, no gene assigned.
- 2-Hydroxy-3-Methylbenzalpyruvate [cytosol] <=> 2-Hydroxy-3-Methylbenzalpyruvate [compartment p]. Transport of 2-Hydroxy-3-methylbenzalpyruvate from B,c to B,p, no gene assigned.